DF (cumbof/muODE), a genome-scale metabolic model of an organism or community that the file does not name: subsystems with one or two reactions (part 1 of 2)

1. diphosphate phosphohydrolase, EC 3.6.1.1
   H2O + PPi -> 2 Phosphate + H+  (cytosol)
   Genes: CP102279_1_1229
2. Triphosphate phosphohydrolase, EC 3.6.1.1
   H2O + Triphosphate -> PPi + Phosphate + H+  (cytosol)
   Genes: CP102279_1_1229
Subsystem: PPI-HYD

1. glyoxylate carboxy-lyase (dimerizing; tartronate-semialdehyde-forming), EC 4.1.1.47
   H+ + 2 Glyoxalate -> CO2 + Tartronate semialdehyde  (cytosol)
   Genes: CP102279_1_1212 or CP102279_1_1707
2. ATP:(R)-glycerate 2-phosphotransferase, EC 2.7.1.165
   ATP + Glycerate -> H+ + ADP + 2-Phospho-D-glycerate  (cytosol)
   Genes: CP102279_1_1507
Subsystem: glycolate and glyoxylate degradation I

1. pyruvate:thiamin diphosphate acetaldehydetransferase (decarboxylating), EC 2.2.1.6
   H+ + Pyruvate + TPP -> CO2 + 2-Hydroxyethyl-ThPP  (cytosol)
   Genes: CP102279_1_1212 or CP102279_1_1707
2. 4-Methyl-2-oxopentanoate decarboxylase, EC 4.1.1.72
   H+ + 4MOP -> CO2 + 3-Methylbutanal  (cytosol)
Subsystem: pyruvate fermentation to acetoin III

1. porphobilinogen:(4-[2-carboxyethyl]-3-[carboxymethyl]pyrrol-2-yl)methyltransferase (hydrolysing), EC 2.5.1.61
   H2O + 4 Porphobilinogen -> 4 NH3 + Hydroxymethylbilane  (cytosol)
   Genes: CP102279_1_870
2. Hydroxymethylbilane hydro-lyase(cyclizing), EC 4.2.1.75
   Hydroxymethylbilane <-> H2O + UroporphyrinogenIII  (cytosol)
   Genes: CP102279_1_871
Subsystem: tetrapyrrole biosynthesis II (from glycine)

1. porphobilinogen:(4-[2-carboxyethyl]-3-[carboxymethyl]pyrrol-2-yl)methyltransferase (hydrolysing), EC 2.5.1.61
   H2O + 4 Porphobilinogen -> 4 NH3 + Hydroxymethylbilane  (cytosol)
   Genes: CP102279_1_870
Subsystem: dipyrromethane cofactor biosynthesis

1. ATP phosphohydrolase (protein-secreting), EC 7.1.2.2
   H2O + ATP -> Phosphate + H+ + ADP  (cytosol)
   Genes: CP102279_1_108 or CP102279_1_2799 or CP102279_1_2817 or CP102279_1_1724 or CP102279_1_2212
2. Na+ F1FO ATP synthase, EC 7.2.2.1
   Phosphate [cytosol] + H+ [cytosol] + ADP [cytosol] + 4 Na+ [extracellular space] -> H2O [cytosol] + ATP [cytosol] + 4 Na+ [cytosol]
   Genes: CP102279_1_108 or CP102279_1_2799 or CP102279_1_2817
Subsystem: NA-F0F1ATPSYN

1. ATP phosphohydrolase (protein-secreting), EC 7.1.2.2
   H2O + ATP -> Phosphate + H+ + ADP  (cytosol)
   Genes: CP102279_1_108 or CP102279_1_2799 or CP102279_1_2817 or CP102279_1_1724 or CP102279_1_2212
2. phosphate-transporting ATPase, EC 7.3.2.1
   H2O [cytosol] + ATP [cytosol] + Phosphate [extracellular space] -> 2 Phosphate [cytosol] + H+ [cytosol] + ADP [cytosol]
   Genes: CP102279_1_1190 or CP102279_1_1572 or CP102279_1_276 or CP102279_1_388
Subsystem: PI-ABC-TRANS

1. ATP phosphohydrolase (protein-secreting), EC 7.1.2.2
   H2O + ATP -> Phosphate + H+ + ADP  (cytosol)
   Genes: CP102279_1_108 or CP102279_1_2799 or CP102279_1_2817 or CP102279_1_1724 or CP102279_1_2212
Subsystem: arsenate detoxification III (mycothiol)

1. ATP phosphohydrolase (protein-secreting), EC 7.1.2.2
   H2O + ATP -> Phosphate + H+ + ADP  (cytosol)
   Genes: CP102279_1_108 or CP102279_1_2799 or CP102279_1_2817 or CP102279_1_1724 or CP102279_1_2212
Subsystem: poly(ribitol phosphate) wall teichoic acid biosynthesis I (B. subtilis)

1. ATP phosphohydrolase (protein-secreting), EC 7.1.2.2
   H2O + ATP -> Phosphate + H+ + ADP  (cytosol)
   Genes: CP102279_1_108 or CP102279_1_2799 or CP102279_1_2817 or CP102279_1_1724 or CP102279_1_2212
Subsystem: poly(ribitol phosphate) wall teichoic acid biosynthesis II (S. aureus)

1. ATP phosphohydrolase (protein-secreting), EC 7.1.2.2
   H2O + ATP -> Phosphate + H+ + ADP  (cytosol)
   Genes: CP102279_1_108 or CP102279_1_2799 or CP102279_1_2817 or CP102279_1_1724 or CP102279_1_2212
Subsystem: poly(3-O-beta-D-glucopyranosyl-N-acetylgalactosamine 1-phosphate) wall teichoic acid biosynthesis

1. ATP phosphohydrolase (protein-secreting), EC 7.1.2.2
   H2O + ATP -> Phosphate + H+ + ADP  (cytosol)
   Genes: CP102279_1_108 or CP102279_1_2799 or CP102279_1_2817 or CP102279_1_1724 or CP102279_1_2212
Subsystem: arsenate detoxification II

1. ATP phosphohydrolase (protein-secreting), EC 7.1.2.2
   H2O + ATP -> Phosphate + H+ + ADP  (cytosol)
   Genes: CP102279_1_108 or CP102279_1_2799 or CP102279_1_2817 or CP102279_1_1724 or CP102279_1_2212
2. ATP phosphohydrolase (molybdate-importing), EC 3.6.3.29, 3.A.1.8.-
   H2O [cytosol] + ATP [cytosol] + Molybdate [extracellular space] -> Phosphate [cytosol] + H+ [cytosol] + ADP [cytosol] + Molybdate [cytosol]
Subsystem: molybdenum cofactor biosynthesis

1. ATP phosphohydrolase (protein-secreting), EC 7.1.2.2
   H2O + ATP -> Phosphate + H+ + ADP  (cytosol)
   Genes: CP102279_1_108 or CP102279_1_2799 or CP102279_1_2817 or CP102279_1_1724 or CP102279_1_2212
Subsystem: roxarsone degradation I

1. ATP phosphohydrolase (protein-secreting), EC 7.1.2.2
   H2O + ATP -> Phosphate + H+ + ADP  (cytosol)
   Genes: CP102279_1_108 or CP102279_1_2799 or CP102279_1_2817 or CP102279_1_1724 or CP102279_1_2212
2. phosphate-transporting ATPase, EC 7.3.2.1
   H2O [cytosol] + ATP [cytosol] + Phosphate [extracellular space] -> 2 Phosphate [cytosol] + H+ [cytosol] + ADP [cytosol]
   Genes: CP102279_1_1190 or CP102279_1_1572 or CP102279_1_276 or CP102279_1_388
Subsystem: arsenate detoxification I

1. ATP phosphohydrolase (protein-secreting), EC 7.1.2.2
   H2O + ATP -> Phosphate + H+ + ADP  (cytosol)
   Genes: CP102279_1_108 or CP102279_1_2799 or CP102279_1_2817 or CP102279_1_1724 or CP102279_1_2212
Subsystem: PWY-8421

1. ATP phosphohydrolase (protein-secreting), EC 7.1.2.2
   H2O + ATP -> Phosphate + H+ + ADP  (cytosol)
   Genes: CP102279_1_108 or CP102279_1_2799 or CP102279_1_2817 or CP102279_1_1724 or CP102279_1_2212
Subsystem: PWY-8422

1. ATP phosphohydrolase (protein-secreting), EC 7.1.2.2
   H2O + ATP -> Phosphate + H+ + ADP  (cytosol)
   Genes: CP102279_1_108 or CP102279_1_2799 or CP102279_1_2817 or CP102279_1_1724 or CP102279_1_2212
Subsystem: PWY-8423

1. ATP phosphohydrolase (protein-secreting), EC 7.1.2.2
   H2O + ATP -> Phosphate + H+ + ADP  (cytosol)
   Genes: CP102279_1_108 or CP102279_1_2799 or CP102279_1_2817 or CP102279_1_1724 or CP102279_1_2212
Subsystem: PWY2B4Q-9

1. ATP phosphohydrolase (protein-secreting), EC 7.1.2.2
   H2O + ATP -> Phosphate + H+ + ADP  (cytosol)
   Genes: CP102279_1_108 or CP102279_1_2799 or CP102279_1_2817 or CP102279_1_1724 or CP102279_1_2212
Subsystem: poly(glycerol phosphate) wall teichoic acid biosynthesis

1. glutathione:NAD+ oxidoreductase, EC 1.8.1.7
   NAD + 2 GSH <-> H+ + NADH + Oxidized glutathione  (cytosol)
   Genes: CP102279_1_29
2. glutathione:NADP+ oxidoreductase, EC 1.8.1.7
   2 GSH + NADP <-> H+ + Oxidized glutathione + NADPH  (cytosol)
   Genes: CP102279_1_29
Subsystem: glutathione-peroxide redox reactions

1. L-Glutamate:NADP+ oxidoreductase (transaminating), EC 1.4.1.13
   H+ + NADPH + 2-Oxoglutarate + L-Glutamine -> NADP + 2 L-Glutamate  (cytosol)
   Genes: CP102279_1_1004 and (CP102279_1_1005 or CP102279_1_1512)
2. L-Glutamate:NADP+ oxidoreductase (deaminating), EC 1.4.1.3, 1.4.1.4
   H2O + NADP + L-Glutamate <-> H+ + NH3 + NADPH + 2-Oxoglutarate  (cytosol)
   Genes: (CP102279_1_1004 and (CP102279_1_1005 or CP102279_1_1512)) or CP102279_1_1260
Subsystem: L-glutamine degradation II

1. Formate:NADP+ oxidoreductase, EC 1.17.1.10
   NADP + Formate -> CO2 + NADPH  (cytosol)
   Genes: (CP102279_1_1364 or CP102279_1_2005 or CP102279_1_2112) and (CP102279_1_358 or CP102279_1_362)
Subsystem: carbon tetrachloride degradation II

1. ATP:nicotinamide-nucleotide adenylyltransferase, EC 2.7.7.18
   ATP + Nicotinamide ribonucleotide <-> PPi + NAD  (cytosol)
2. ATP:nicotinamide-nucleotide adenylyltransferase, EC 2.7.7.18
   ATP + Nicotinate ribonucleotide <-> PPi + Deamido-NAD  (cytosol)
Subsystem: NAD biosynthesis III (from nicotinamide)

1. ATP:nicotinamide-nucleotide adenylyltransferase, EC 2.7.7.18
   ATP + Nicotinamide ribonucleotide <-> PPi + NAD  (cytosol)
2. ATP:nicotinamide-nucleotide adenylyltransferase, EC 2.7.7.18
   ATP + Nicotinate ribonucleotide <-> PPi + Deamido-NAD  (cytosol)
Subsystem: NAD salvage pathway IV (from nicotinamide riboside)

1. Carbon-dioxide:ammonia ligase (ADP-forming,carbamate-phosphorylating), EC 6.3.4.16
   H2O + CO2 + NH3 + 2 ATP -> Phosphate + 3 H+ + 2 ADP + Carbamoylphosphate  (cytosol)
   Genes: CP102279_1_1774
2. ATP:carbamate phosphotransferase, EC 2.7.2.2
   ATP + Carbamate <-> ADP + Carbamoylphosphate  (cytosol)
   Genes: CP102279_1_2092 or CP102279_1_750
Subsystem: guadinomine B biosynthesis

1. ATP:riboflavin 5'-phosphotransferase, EC 2.7.1.26
   Riboflavin + ATP -> H+ + ADP + FMN  (cytosol)
2. ATP:FMN adenylyltransferase, EC 2.7.7.2
   ATP + FMN <-> PPi + FAD  (cytosol)
Subsystem: flavin biosynthesis IV (mammalian)

1. ATP:L-methionine S-adenosyltransferase, EC 2.5.1.6
   H2O + ATP + L-Methionine -> PPi + Phosphate + H+ + S-Adenosyl-L-methionine  (cytosol)
   Genes: CP102279_1_125
2. ATP:L-selenomethione S-adenosyltransferase, EC 2.5.1.6
   H2O + ATP + Selenomethionine -> PPi + Phosphate + H+ + Se-Adenosylselenomethionine  (cytosol)
   Genes: CP102279_1_125
Subsystem: L-methionine degradation I (to L-homocysteine)

1. ATP:L-methionine S-adenosyltransferase, EC 2.5.1.6
   H2O + ATP + L-Methionine -> PPi + Phosphate + H+ + S-Adenosyl-L-methionine  (cytosol)
   Genes: CP102279_1_125
2. ATP:L-selenomethione S-adenosyltransferase, EC 2.5.1.6
   H2O + ATP + Selenomethionine -> PPi + Phosphate + H+ + Se-Adenosylselenomethionine  (cytosol)
   Genes: CP102279_1_125
Subsystem: S-adenosyl-L-methionine cycle II

1. ATP:L-methionine S-adenosyltransferase, EC 2.5.1.6
   H2O + ATP + L-Methionine -> PPi + Phosphate + H+ + S-Adenosyl-L-methionine  (cytosol)
   Genes: CP102279_1_125
2. ATP:L-selenomethione S-adenosyltransferase, EC 2.5.1.6
   H2O + ATP + Selenomethionine -> PPi + Phosphate + H+ + Se-Adenosylselenomethionine  (cytosol)
   Genes: CP102279_1_125
Subsystem: S-adenosyl-L-methionine biosynthesis

1. (S)-malate:NAD+ oxidoreductase (decarboxylating), EC 1.1.1.38
   NAD + L-Malate -> CO2 + Pyruvate + NADH  (cytosol)
   Genes: CP102279_1_2176
2. oxaloacetate carboxy-lyase (pyruvate-forming), EC 1.1.1.38
   H+ + Oxaloacetate -> CO2 + Pyruvate  (cytosol)
   Genes: CP102279_1_1377 or CP102279_1_1378 or CP102279_1_2176 or CP102279_1_637
Subsystem: L-carnitine degradation III

1. (S)-malate:NAD+ oxidoreductase (decarboxylating), EC 1.1.1.38
   NAD + L-Malate -> CO2 + Pyruvate + NADH  (cytosol)
   Genes: CP102279_1_2176
2. oxaloacetate carboxy-lyase (pyruvate-forming), EC 1.1.1.38
   H+ + Oxaloacetate -> CO2 + Pyruvate  (cytosol)
   Genes: CP102279_1_1377 or CP102279_1_1378 or CP102279_1_2176 or CP102279_1_637
Subsystem: L-malate degradation II

1. acetaldehyde:NAD+ oxidoreductase (CoA-acetylating), EC 1.2.1.10
   NAD + CoA + Acetaldehyde <-> H+ + NADH + Acetyl-CoA  (cytosol)
   Genes: CP102279_1_366
2. butanal:NAD+ oxidoreductase (CoA-acylating), EC 1.2.1.57
   NAD + CoA + Butanal <-> H+ + NADH + Butyryl-CoA  (cytosol)
   Genes: CP102279_1_366
Subsystem: 2-aminoethylphosphonate degradation I

1. acetaldehyde:NAD+ oxidoreductase (CoA-acetylating), EC 1.2.1.10
   NAD + CoA + Acetaldehyde <-> H+ + NADH + Acetyl-CoA  (cytosol)
   Genes: CP102279_1_366
2. butanal:NAD+ oxidoreductase (CoA-acylating), EC 1.2.1.57
   NAD + CoA + Butanal <-> H+ + NADH + Butyryl-CoA  (cytosol)
   Genes: CP102279_1_366
Subsystem: 2-hydroxypenta-2,4-dienoate degradation

1. acetaldehyde:NAD+ oxidoreductase (CoA-acetylating), EC 1.2.1.10
   NAD + CoA + Acetaldehyde <-> H+ + NADH + Acetyl-CoA  (cytosol)
   Genes: CP102279_1_366
2. butanal:NAD+ oxidoreductase (CoA-acylating), EC 1.2.1.57
   NAD + CoA + Butanal <-> H+ + NADH + Butyryl-CoA  (cytosol)
   Genes: CP102279_1_366
Subsystem: triethylamine degradation

1. acetaldehyde:NAD+ oxidoreductase (CoA-acetylating), EC 1.2.1.10
   NAD + CoA + Acetaldehyde <-> H+ + NADH + Acetyl-CoA  (cytosol)
   Genes: CP102279_1_366
2. butanal:NAD+ oxidoreductase (CoA-acylating), EC 1.2.1.57
   NAD + CoA + Butanal <-> H+ + NADH + Butyryl-CoA  (cytosol)
   Genes: CP102279_1_366
Subsystem: sulfoacetaldehyde degradation IV

1. acetyl-CoA:phosphate acetyltransferase, EC 2.3.1.8
   Phosphate + Acetyl-CoA <-> CoA + Acetylphosphate  (cytosol)
   Genes: CP102279_1_1539
2. acetyl-phosphate:sulfite S-acetyltransferase (acyl-phosphate hydrolysing, 2-oxoethyl-forming), EC 2.3.3.15
   Phosphate + Sulfoacetaldehyde -> Acetylphosphate + Sulfite  (cytosol)
   Genes: CP102279_1_1212 or CP102279_1_1707
Subsystem: sulfoacetaldehyde degradation I

1. acetyl-CoA:phosphate acetyltransferase, EC 2.3.1.8
   Phosphate + Acetyl-CoA <-> CoA + Acetylphosphate  (cytosol)
   Genes: CP102279_1_1539
2. acetyl-phosphate:sulfite S-acetyltransferase (acyl-phosphate hydrolysing, 2-oxoethyl-forming), EC 2.3.3.15
   Phosphate + Sulfoacetaldehyde -> Acetylphosphate + Sulfite  (cytosol)
   Genes: CP102279_1_1212 or CP102279_1_1707
Subsystem: sulfolactate degradation II

1. L-Glutamate:NAD+ oxidoreductase (deaminating), EC 1.4.1.3
   H2O + NAD + L-Glutamate <-> H+ + NH3 + NADH + 2-Oxoglutarate  (cytosol)
   Genes: CP102279_1_1260
Subsystem: L-alanine degradation II (to D-lactate)

1. L-Glutamate:NAD+ oxidoreductase (deaminating), EC 1.4.1.3
   H2O + NAD + L-Glutamate <-> H+ + NH3 + NADH + 2-Oxoglutarate  (cytosol)
   Genes: CP102279_1_1260
Subsystem: L-glutamate degradation I

1. L-Glutamate:NAD+ oxidoreductase (deaminating), EC 1.4.1.3
   H2O + NAD + L-Glutamate <-> H+ + NH3 + NADH + 2-Oxoglutarate  (cytosol)
   Genes: CP102279_1_1260
2. L-Glutamate:NADP+ oxidoreductase (deaminating), EC 1.4.1.3, 1.4.1.4
   H2O + NADP + L-Glutamate <-> H+ + NH3 + NADPH + 2-Oxoglutarate  (cytosol)
   Genes: (CP102279_1_1004 and (CP102279_1_1005 or CP102279_1_1512)) or CP102279_1_1260
Subsystem: L-glutamate biosynthesis II

1. L-Glutamate:NAD+ oxidoreductase (deaminating), EC 1.4.1.3
   H2O + NAD + L-Glutamate <-> H+ + NH3 + NADH + 2-Oxoglutarate  (cytosol)
   Genes: CP102279_1_1260
Subsystem: L-glutamate degradation V (via hydroxyglutarate)

1. L-Glutamate:NAD+ oxidoreductase (deaminating), EC 1.4.1.3
   H2O + NAD + L-Glutamate <-> H+ + NH3 + NADH + 2-Oxoglutarate  (cytosol)
   Genes: CP102279_1_1260
Subsystem: 4-aminobutanoate degradation V

1. L-Glutamate:NAD+ oxidoreductase (deaminating), EC 1.4.1.3
   H2O + NAD + L-Glutamate <-> H+ + NH3 + NADH + 2-Oxoglutarate  (cytosol)
   Genes: CP102279_1_1260
2. L-Glutamate:NADP+ oxidoreductase (deaminating), EC 1.4.1.3, 1.4.1.4
   H2O + NADP + L-Glutamate <-> H+ + NH3 + NADPH + 2-Oxoglutarate  (cytosol)
   Genes: (CP102279_1_1004 and (CP102279_1_1005 or CP102279_1_1512)) or CP102279_1_1260
Subsystem: L-glutamate degradation X

1. L-Glutamate:NAD+ oxidoreductase (deaminating), EC 1.4.1.3
   H2O + NAD + L-Glutamate <-> H+ + NH3 + NADH + 2-Oxoglutarate  (cytosol)
   Genes: CP102279_1_1260
Subsystem: ethene biosynthesis IV (engineered)

1. L-Glutamate:NAD+ oxidoreductase (deaminating), EC 1.4.1.3
   H2O + NAD + L-Glutamate <-> H+ + NH3 + NADH + 2-Oxoglutarate  (cytosol)
   Genes: CP102279_1_1260
Subsystem: L-glutamate degradation XI (reductive Stickland reaction)

1. L-Glutamate:NADP+ oxidoreductase (deaminating), EC 1.4.1.3, 1.4.1.4
   H2O + NADP + L-Glutamate <-> H+ + NH3 + NADPH + 2-Oxoglutarate  (cytosol)
   Genes: (CP102279_1_1004 and (CP102279_1_1005 or CP102279_1_1512)) or CP102279_1_1260
Subsystem: L-glutamate biosynthesis III

1. 5-oxo-L-proline amidohydrolase (ATP-hydrolysing), EC 3.5.2.9
   2 H2O + ATP + 5-Oxoproline -> Phosphate + H+ + ADP + L-Glutamate  (cytosol)
   Genes: CP102279_1_2622 or CP102279_1_2623 or CP102279_1_2626
Subsystem: 5-oxo-L-proline metabolism

1. 2,5-dioxopentanoate:NADP+ 5-oxidoreductase, EC 1.2.1.3
   H2O + NADP + 2,5-Dioxopentanoate <-> 2 H+ + NADPH + 2-Oxoglutarate  (cytosol)
   Genes: CP102279_1_366 or CP102279_1_632
Subsystem: trans-4-hydroxy-L-proline degradation II

1. 2,5-dioxopentanoate:NADP+ 5-oxidoreductase, EC 1.2.1.3
   H2O + NADP + 2,5-Dioxopentanoate <-> 2 H+ + NADPH + 2-Oxoglutarate  (cytosol)
   Genes: CP102279_1_366 or CP102279_1_632
2. L-Arabinonate hydro-lyase, EC 4.2.1.25
   L-Arabinonate -> H2O + 2-Dehydro-3-deoxy-L-pentonate  (cytosol)
   Genes: CP102279_1_1708
Subsystem: L-arabinose degradation III

1. 2,5-dioxopentanoate:NADP+ 5-oxidoreductase, EC 1.2.1.3
   H2O + NADP + 2,5-Dioxopentanoate <-> 2 H+ + NADPH + 2-Oxoglutarate  (cytosol)
   Genes: CP102279_1_366 or CP102279_1_632
Subsystem: D-galacturonate degradation II

1. 2,5-dioxopentanoate:NADP+ 5-oxidoreductase, EC 1.2.1.3
   H2O + NADP + 2,5-Dioxopentanoate <-> 2 H+ + NADPH + 2-Oxoglutarate  (cytosol)
   Genes: CP102279_1_366 or CP102279_1_632
2. galactarate hydro-lyase (5-dehydro-4-deoxy-D-glucarate-forming), EC 4.2.1.42
   D-Mucic acid -> H2O + 5-Dehydro-4-deoxy-D-glucarate  (cytosol)
   Genes: CP102279_1_854
Subsystem: D-galactarate degradation II

1. 2,5-dioxopentanoate:NADP+ 5-oxidoreductase, EC 1.2.1.3
   H2O + NADP + 2,5-Dioxopentanoate <-> 2 H+ + NADPH + 2-Oxoglutarate  (cytosol)
   Genes: CP102279_1_366 or CP102279_1_632
Subsystem: D-glucarate degradation II

1. 2,5-dioxopentanoate:NADP+ 5-oxidoreductase, EC 1.2.1.3
   H2O + NADP + 2,5-Dioxopentanoate <-> 2 H+ + NADPH + 2-Oxoglutarate  (cytosol)
   Genes: CP102279_1_366 or CP102279_1_632
Subsystem: D-glucuronate degradation II

1. 2,5-dioxopentanoate:NADP+ 5-oxidoreductase, EC 1.2.1.3
   H2O + NADP + 2,5-Dioxopentanoate <-> 2 H+ + NADPH + 2-Oxoglutarate  (cytosol)
   Genes: CP102279_1_366 or CP102279_1_632
Subsystem: L-lyxonate degradation

1. 2,5-dioxopentanoate:NADP+ 5-oxidoreductase, EC 1.2.1.3
   H2O + NADP + 2,5-Dioxopentanoate <-> 2 H+ + NADPH + 2-Oxoglutarate  (cytosol)
   Genes: CP102279_1_366 or CP102279_1_632
2. D-Xylonate hydro-lyase, EC 4.2.1.82
   D-Xylonate -> H2O + 2-Dehydro-3-deoxy-D-xylonate  (cytosol)
   Genes: CP102279_1_1708
Subsystem: D-xylose degradation V

1. oxalate:oxygen oxidoreductase, EC 1.2.3.4
   2 H+ + O2 + Oxalate -> 2 CO2 + H2O2  (cytosol)
   Genes: CP102279_1_1236 or CP102279_1_2815
Subsystem: oxalate degradation IV

1. L-Alanine:glyoxylate aminotransferase, EC 2.6.1.44
   Glyoxalate + L-Alanine -> Pyruvate + Glycine  (cytosol)
   Genes: CP102279_1_104 or CP102279_1_1120 or CP102279_1_1576 or CP102279_1_2193 or CP102279_1_755
Subsystem: glycine biosynthesis III

1. UDP-N-acetyl-D-glucosamine 4-epimerase, EC 5.1.3.7
   UDP-N-acetylglucosamine <-> UDP-N-acetyl-D-galactosamine  (cytosol)
   Genes: CP102279_1_2706 or CP102279_1_485
Subsystem: UDP-N-acetyl-D-galactosamine biosynthesis I

1. UDP-N-acetyl-D-glucosamine 4-epimerase, EC 5.1.3.7
   UDP-N-acetylglucosamine <-> UDP-N-acetyl-D-galactosamine  (cytosol)
   Genes: CP102279_1_2706 or CP102279_1_485
Subsystem: teichuronic acid biosynthesis (B. subtilis 168)

1. ATP:L-aspartate 4-phosphotransferase, EC 2.7.2.4
   ATP + L-Aspartate <-> ADP + 4-Phospho-L-aspartate  (cytosol)
   Genes: CP102279_1_1436 or CP102279_1_1794
2. L-Aspartate-4-semialdehyde:NADP+ oxidoreductase (phosphorylating), EC 1.2.1.11
   Phosphate + NADP + L-Aspartate4-semialdehyde <-> H+ + NADPH + 4-Phospho-L-aspartate  (cytosol)
   Genes: CP102279_1_1359
Subsystem: spermidine biosynthesis II

1. ATP:L-aspartate 4-phosphotransferase, EC 2.7.2.4
   ATP + L-Aspartate <-> ADP + 4-Phospho-L-aspartate  (cytosol)
   Genes: CP102279_1_1436 or CP102279_1_1794
2. L-Aspartate-4-semialdehyde:NADP+ oxidoreductase (phosphorylating), EC 1.2.1.11
   Phosphate + NADP + L-Aspartate4-semialdehyde <-> H+ + NADPH + 4-Phospho-L-aspartate  (cytosol)
   Genes: CP102279_1_1359
Subsystem: PWY-6559-2

1. ATP:L-aspartate 4-phosphotransferase, EC 2.7.2.4
   ATP + L-Aspartate <-> ADP + 4-Phospho-L-aspartate  (cytosol)
   Genes: CP102279_1_1436 or CP102279_1_1794
2. L-Aspartate-4-semialdehyde:NADP+ oxidoreductase (phosphorylating), EC 1.2.1.11
   Phosphate + NADP + L-Aspartate4-semialdehyde <-> H+ + NADPH + 4-Phospho-L-aspartate  (cytosol)
   Genes: CP102279_1_1359
Subsystem: grixazone biosynthesis

1. ATP:L-aspartate 4-phosphotransferase, EC 2.7.2.4
   ATP + L-Aspartate <-> ADP + 4-Phospho-L-aspartate  (cytosol)
   Genes: CP102279_1_1436 or CP102279_1_1794
2. L-Aspartate-4-semialdehyde:NADP+ oxidoreductase (phosphorylating), EC 1.2.1.11
   Phosphate + NADP + L-Aspartate4-semialdehyde <-> H+ + NADPH + 4-Phospho-L-aspartate  (cytosol)
   Genes: CP102279_1_1359
Subsystem: L-methionine biosynthesis IV

1. ATP:L-aspartate 4-phosphotransferase, EC 2.7.2.4
   ATP + L-Aspartate <-> ADP + 4-Phospho-L-aspartate  (cytosol)
   Genes: CP102279_1_1436 or CP102279_1_1794
2. L-Aspartate-4-semialdehyde:NADP+ oxidoreductase (phosphorylating), EC 1.2.1.11
   Phosphate + NADP + L-Aspartate4-semialdehyde <-> H+ + NADPH + 4-Phospho-L-aspartate  (cytosol)
   Genes: CP102279_1_1359
Subsystem: platensimycin biosynthesis

1. ATP:L-aspartate 4-phosphotransferase, EC 2.7.2.4
   ATP + L-Aspartate <-> ADP + 4-Phospho-L-aspartate  (cytosol)
   Genes: CP102279_1_1436 or CP102279_1_1794
2. L-Aspartate-4-semialdehyde:NADP+ oxidoreductase (phosphorylating), EC 1.2.1.11
   Phosphate + NADP + L-Aspartate4-semialdehyde <-> H+ + NADPH + 4-Phospho-L-aspartate  (cytosol)
   Genes: CP102279_1_1359
Subsystem: cremeomycin biosynthesis

1. L-Aspartate:ammonia ligase (AMP-forming), EC 6.3.1.1
   NH3 + ATP + L-Aspartate -> PPi + 2 H+ + AMP + L-Asparagine  (cytosol)
   Genes: CP102279_1_1614
Subsystem: L-asparagine biosynthesis I

1. L-Aspartate:ammonia ligase (AMP-forming), EC 6.3.1.1
   NH3 + ATP + L-Aspartate -> PPi + 2 H+ + AMP + L-Asparagine  (cytosol)
   Genes: CP102279_1_1614
Subsystem: L-asparagine biosynthesis II

1. L-Asparagine amidohydrolase, EC 3.5.1.38, 3.5.1.2
   H2O + L-Asparagine -> NH3 + L-Aspartate  (cytosol)
   Genes: CP102279_1_2237
Subsystem: PWY-8402

1. L-Aspartate ammonia-lyase, EC 4.3.1.1
   L-Aspartate -> NH3 + Fumarate  (cytosol)
   Genes: CP102279_1_2237 or CP102279_1_140
Subsystem: PWY-8419

1. ATP:riboflavin 5'-phosphotransferase, EC 2.7.1.26
   Riboflavin + ATP -> H+ + ADP + FMN  (cytosol)
Subsystem: 5,6-dimethylbenzimidazole biosynthesis I (aerobic)

1. ATP:riboflavin 5'-phosphotransferase, EC 2.7.1.26
   Riboflavin + ATP -> H+ + ADP + FMN  (cytosol)
Subsystem: roseoflavin biosynthesis

1. L-Arginine iminohydrolase, EC 3.5.3.6
   H2O + L-Arginine -> NH3 + Citrulline  (cytosol)
Subsystem: PWY4

1. L-arginine carboxy-lyase (agmatine-forming), EC 4.1.1.19
   H+ + L-Arginine -> CO2 + Agmatine  (cytosol)
   Genes: CP102279_1_2837
Subsystem: L-arginine degradation IV (arginine decarboxylase/agmatine deiminase pathway)

1. L-arginine carboxy-lyase (agmatine-forming), EC 4.1.1.19
   H+ + L-Arginine -> CO2 + Agmatine  (cytosol)
   Genes: CP102279_1_2837
Subsystem: putrescine biosynthesis I

1. L-arginine carboxy-lyase (agmatine-forming), EC 4.1.1.19
   H+ + L-Arginine -> CO2 + Agmatine  (cytosol)
   Genes: CP102279_1_2837
Subsystem: putrescine biosynthesis II

1. L-arginine carboxy-lyase (agmatine-forming), EC 4.1.1.19
   H+ + L-Arginine -> CO2 + Agmatine  (cytosol)
   Genes: CP102279_1_2837
Subsystem: spermidine biosynthesis III

1. L-arginine carboxy-lyase (agmatine-forming), EC 4.1.1.19
   H+ + L-Arginine -> CO2 + Agmatine  (cytosol)
   Genes: CP102279_1_2837
Subsystem: arginine dependent acid resistance

1. L-arginine carboxy-lyase (agmatine-forming), EC 4.1.1.19
   H+ + L-Arginine -> CO2 + Agmatine  (cytosol)
   Genes: CP102279_1_2837
Subsystem: L-arginine degradation III (arginine decarboxylase/agmatinase pathway)

1. acetyl-CoA:L-serine O-acetyltransferase, EC 2.3.1.30
   Acetyl-CoA + L-Serine -> CoA + O-Acetyl-L-serine  (cytosol)
   Genes: CP102279_1_1270
Subsystem: D-cycloserine biosynthesis

1. L-Phenylalanine:2-oxoglutarate aminotransferase, EC 2.6.1.1, 2.6.1.57, 2.6.1.27
   2-Oxoglutarate + L-Phenylalanine <-> L-Glutamate + Phenylpyruvate  (cytosol)
   Genes: CP102279_1_104 or CP102279_1_2162 or CP102279_1_232
Subsystem: L-homophenylalanine biosynthesis

1. (S)-Lactate:NAD+ oxidoreductase, EC 1.1.1.27
   NAD + L-Lactate <-> H+ + Pyruvate + NADH  (cytosol)
   Genes: CP102279_1_1036
2. 3-Mercaptolactate:NAD+ oxidoreductase, EC 1.1.1.27
   NAD + 3-Mercaptolactate <-> H+ + NADH + Mercaptopyruvate  (cytosol)
   Genes: CP102279_1_1036
Subsystem: pyruvate fermentation to lactate

1. Acetyl-CoA:carbon-dioxide ligase (ADP-forming), EC 6.4.1.2
   ATP + Acetyl-CoA + H2CO3 -> Phosphate + H+ + ADP + Malonyl-CoA  (cytosol)
   Genes: (CP102279_1_1374 or CP102279_1_2610 or CP102279_1_2611 or CP102279_1_2625 or CP102279_1_637) and CP102279_1_1378
Subsystem: jadomycin biosynthesis

1. L-threonine acetaldehyde-lyase (glycine-forming), EC 4.1.2.48, 4.1.2.5
   L-Threonine -> Acetaldehyde + Glycine  (cytosol)
2. L-Allothreonine acetaldehyde-lyase, EC 4.1.2.48, 4.1.2.5
   L-Allothreonine <-> Acetaldehyde + Glycine  (cytosol)
Subsystem: glycine biosynthesis IV

1. sn-Glycerol-3-phosphate:NAD+ 2-oxidoreductase, EC 1.1.1.94
   H+ + NADH + Glycerone-phosphate -> NAD + Glycerol-3-phosphate  (cytosol)
   Genes: CP102279_1_1701
2. sn-Glycerol-3-phosphate:NADP+ 2-oxidoreductase, EC 1.1.1.94
   H+ + NADPH + Glycerone-phosphate -> NADP + Glycerol-3-phosphate  (cytosol)
   Genes: CP102279_1_1701
Subsystem: CDP-diacylglycerol biosynthesis I

1. sn-Glycerol-3-phosphate:NAD+ 2-oxidoreductase, EC 1.1.1.94
   H+ + NADH + Glycerone-phosphate -> NAD + Glycerol-3-phosphate  (cytosol)
   Genes: CP102279_1_1701
2. sn-Glycerol-3-phosphate:NADP+ 2-oxidoreductase, EC 1.1.1.94
   H+ + NADPH + Glycerone-phosphate -> NADP + Glycerol-3-phosphate  (cytosol)
   Genes: CP102279_1_1701
Subsystem: CDP-diacylglycerol biosynthesis III

1. sn-Glycerol-3-phosphate:NAD+ 2-oxidoreductase, EC 1.1.1.94
   H+ + NADH + Glycerone-phosphate -> NAD + Glycerol-3-phosphate  (cytosol)
   Genes: CP102279_1_1701
2. sn-Glycerol-3-phosphate:NADP+ 2-oxidoreductase, EC 1.1.1.94
   H+ + NADPH + Glycerone-phosphate -> NADP + Glycerol-3-phosphate  (cytosol)
   Genes: CP102279_1_1701
Subsystem: CDP-diacylglycerol biosynthesis II

1. ATP:glycerol 3-phosphotransferase, EC 2.7.1.30
   ATP + Glycerol -> H+ + ADP + Glycerol-3-phosphate  (cytosol)
   Genes: CP102279_1_743
Subsystem: glycerol degradation I

1. L-Cysteine:2-oxoglutarate aminotransferase, EC 2.6.1.1, 2.6.1.57, 2.6.1.27
   2-Oxoglutarate + L-Cysteine <-> L-Glutamate + Mercaptopyruvate  (cytosol)
   Genes: CP102279_1_104 or CP102279_1_2162 or CP102279_1_232
Subsystem: L-cysteine degradation III

1. L-cysteinylglycine dipeptidase, EC 3.4.13.18
   H2O + Cys-Gly -> Glycine + L-Cysteine  (cytosol)
   Genes: CP102279_1_1413
Subsystem: PWY3

1. 3-aminopropanal:NAD+ oxidoreductase, EC 1.2.1.3
   2 H+ + NADH + beta-Alanine <-> H2O + NAD + 3-Aminopropanal  (cytosol)
   Genes: CP102279_1_366 or CP102279_1_632
2. 4-aminobutanal:NAD+ 1-oxidoreductase, EC 1.2.1.3
   H2O + NAD + 4-Aminobutanal -> 2 H+ + NADH + GABA  (cytosol)
   Genes: CP102279_1_366 or CP102279_1_632
Subsystem: putrescine degradation V

1. 5,10-Methylenetetrahydrofolate:glycine hydroxymethyltransferase, EC 2.1.2.1
   H2O + Glycine + 5-10-Methylenetetrahydrofolate <-> L-Serine + Tetrahydrofolate  (cytosol)
   Genes: CP102279_1_1154 or CP102279_1_23
2. 5,10-methylenetetrahydromethanopterin:glycine hydroxymethyltransferase, EC 2.1.2.1
   L-Serine + H4MPT -> H2O + Glycine + 5,10-Methylenetetrahydromethanopterin  (cytosol)
   Genes: CP102279_1_1154 or CP102279_1_23 Closed in the default model.
Subsystem: glycine biosynthesis I

1. UMP:diphosphate phospho-alpha-D-ribosyltransferase, EC 2.4.2.9
   PRPP + Uracil -> PPi + H+ + UMP  (cytosol)
   Genes: CP102279_1_2863
Subsystem: pyrimidine nucleobases salvage I

1. ATP:choline phosphotransferase, EC 2.7.1.32
   ATP + Choline -> H+ + ADP + Phosphocholine  (cytosol)
   Genes: CP102279_1_1079 or CP102279_1_2260
Subsystem: prenylated FMNH2 biosynthesis

1. Glycerol:NAD+ oxidoreductase, EC 1.1.1.1
   NAD + Glycerol <-> H+ + NADH + D-Glyceraldehyde  (cytosol)
   Genes: CP102279_1_1217 or CP102279_1_1285 or CP102279_1_1514 or CP102279_1_366 or CP102279_1_879
Subsystem: cytidine-5'-diphosphate-glycerol biosynthesis

1. ATP:D-ribose 5-phosphotransferase, EC 2.7.1.15
   ATP + D-Ribose -> H+ + ADP + ribose-5-phosphate  (cytosol)
   Genes: CP102279_1_244
2. Deoxyribokinase, EC 2.7.1.15
   ATP + Thyminose -> H+ + ADP + deoxyribose-5-phosphate  (cytosol)
Subsystem: ribose phosphorylation

1. D-Glyceraldehyde-3-phosphate:NAD+ oxidoreductase(phosphorylating), EC 1.2.1.12
   Phosphate + NAD + Glyceraldehyde3-phosphate <-> H+ + NADH + 1,3-Bisphospho-D-glycerate  (cytosol)
   Genes: CP102279_1_1190 or CP102279_1_1572
2. D-Glyceraldehyde-3-phosphate:NADP+ oxidoreductase(phosphorylating), EC 1.2.1.13
   H+ + NADPH + 1,3-Bisphospho-D-glycerate -> Phosphate + NADP + Glyceraldehyde3-phosphate  (cytosol)
   Genes: CP102279_1_1190 or CP102279_1_1572
Subsystem: GAPDHSYNEC-RXN-PWY

1. 2-dehydro-3-deoxy-D-galactonate-6-phosphate D-glyceraldehyde-3-phosphate-lyase (pyruvate-forming), EC 4.1.2.55, 4.1.2.14
   2-Dehydro-3-deoxy-D-galactonate 6-phosphate <-> Pyruvate + Glyceraldehyde3-phosphate  (cytosol)
   Genes: CP102279_1_364
2. D-Galactonate hydro-lyase, EC 4.2.1.140, 4.2.1.6
   D-Galactonate -> H2O + 2-Dehydro-3-deoxy-D-galactonate  (cytosol)
   Genes: CP102279_1_1708
Subsystem: D-galactonate degradation

1. 2-dehydro-3-deoxy-D-galactonate-6-phosphate D-glyceraldehyde-3-phosphate-lyase (pyruvate-forming), EC 4.1.2.55, 4.1.2.14
   2-Dehydro-3-deoxy-D-galactonate 6-phosphate <-> Pyruvate + Glyceraldehyde3-phosphate  (cytosol)
   Genes: CP102279_1_364
Subsystem: L-glucose degradation

1. Uridine ribohydrolase, EC 3.2.2.3
   H2O + Uridine <-> Uracil + D-Ribose  (cytosol)
   Genes: CP102279_1_1236 or CP102279_1_2547
2. Uridine ribohydrolase, EC 3.2.2.3
   H2O + Uridine <-> Uracil + beta-D-Ribofuranose  (cytosol)
   Genes: CP102279_1_1236 or CP102279_1_2547
Subsystem: pyrimidine ribonucleosides salvage II

1. Isopentenyl-diphosphate delta3-delta2-isomerase, EC 5.3.3.2
   Isopentenyldiphosphate <-> DMAPP  (cytosol)
2. Isopentenyl phosphate isomerase, EC 5.3.3.2
   Isopentenyl phosphate <-> DMAP  (cytosol)
Subsystem: mevalonate pathway II (archaea)

1. Butanoate:CoA ligase (AMP-forming), EC 6.2.1.2, 6.2.1.3
   ATP + CoA + Butyrate -> PPi + H+ + AMP + Butyryl-CoA  (cytosol)
   Genes: CP102279_1_1815
Subsystem: 4-oxopentanoate degradation

1. 5,10-methylenetetrahydrofolate:NADP+ oxidoreductase, EC 1.5.1.5
   NADP + 5-10-Methylenetetrahydrofolate <-> NADPH + 5-10-Methenyltetrahydrofolate  (cytosol)
   Genes: CP102279_1_1948
2. 5,10-Methenyltetrahydrofolate 5-hydrolase(decyclizing), EC 3.5.4.9
   H2O + 5-10-Methenyltetrahydrofolate <-> H+ + 10-Formyltetrahydrofolate  (cytosol)
   Genes: CP102279_1_1948
Subsystem: formaldehyde oxidation VII (THF pathway)

1. Nicotinamide amidohydrolase, EC 3.5.1.19
   H2O + Nicotinamide -> NH3 + Niacin  (cytosol)
   Genes: CP102279_1_791
Subsystem: aldoxime degradation

1. S-(5-deoxy-D-ribos-5-yl)-L-homocysteine homocysteine-lyase, EC 4.4.1.21
   H2O + S-Ribosylhomocysteine <-> D-Ribose + Homocysteine  (cytosol)
   Genes: CP102279_1_1308
2. S-ribosylhomocysteine lyase, EC 4.4.1.21
   S-Ribosylhomocysteine <-> Homocysteine + 4-5-dihydroxy-2-3-pentanedione  (cytosol)
   Genes: CP102279_1_1308
Subsystem: autoinducer AI-2 biosynthesis I

1. S-(5-deoxy-D-ribos-5-yl)-L-homocysteine homocysteine-lyase, EC 4.4.1.21
   H2O + S-Ribosylhomocysteine <-> D-Ribose + Homocysteine  (cytosol)
   Genes: CP102279_1_1308
2. S-ribosylhomocysteine lyase, EC 4.4.1.21
   S-Ribosylhomocysteine <-> Homocysteine + 4-5-dihydroxy-2-3-pentanedione  (cytosol)
   Genes: CP102279_1_1308
Subsystem: autoinducer AI-2 biosynthesis II (Vibrio)

1. 4-Hydroxybenzaldehyde:NADP+ oxidoreductase, EC 1.2.1.96
   H2O + NADP + p-Hydroxybenzaldehyde <-> 2 H+ + NADPH + 4-Hydroxybenzoate  (cytosol)
   Genes: CP102279_1_632
Subsystem: 4-methylphenol degradation to protocatechuate

1. ATP:D-mannose 6-phosphotransferase, EC 2.7.1.1, 2.7.1.2
   ATP + D-Mannose -> H+ + ADP + D-mannose-6-phosphate  (cytosol)
   Genes: CP102279_1_1809
Subsystem: CMP-2-keto-3-deoxy-D-glycero-D-galacto-nononate biosynthesis

1. ATP:D-mannose 6-phosphotransferase, EC 2.7.1.1, 2.7.1.2
   ATP + D-Mannose -> H+ + ADP + D-mannose-6-phosphate  (cytosol)
   Genes: CP102279_1_1809
Subsystem: PWY3O-1743

1. Benzaldehyde:NAD+ oxidoreductase, EC 1.2.1.28
   H2O + NAD + Benzaldehyde <-> 2 H+ + NADH + Benzoate  (cytosol)
   Genes: CP102279_1_632
2. 3,4-Dihydroxyphenylacetaldehyde:NAD+ oxidoreductase, EC 1.2.1.3
   H2O + NAD + Protocatechuatealdehyde <-> 2 H+ + NADH + Homoprotocatechuate  (cytosol)
   Genes: CP102279_1_366 or CP102279_1_632
Subsystem: 4-nitrotoluene degradation I

1. Benzaldehyde:NAD+ oxidoreductase, EC 1.2.1.28
   H2O + NAD + Benzaldehyde <-> 2 H+ + NADH + Benzoate  (cytosol)
   Genes: CP102279_1_632
2. 3,4-Dihydroxyphenylacetaldehyde:NAD+ oxidoreductase, EC 1.2.1.3
   H2O + NAD + Protocatechuatealdehyde <-> 2 H+ + NADH + Homoprotocatechuate  (cytosol)
   Genes: CP102279_1_366 or CP102279_1_632
Subsystem: p-cymene degradation to p-cumate

1. Benzaldehyde:NAD+ oxidoreductase, EC 1.2.1.28
   H2O + NAD + Benzaldehyde <-> 2 H+ + NADH + Benzoate  (cytosol)
   Genes: CP102279_1_632
2. 3,4-Dihydroxyphenylacetaldehyde:NAD+ oxidoreductase, EC 1.2.1.3
   H2O + NAD + Protocatechuatealdehyde <-> 2 H+ + NADH + Homoprotocatechuate  (cytosol)
   Genes: CP102279_1_366 or CP102279_1_632
Subsystem: (-)-dehydrodiconiferyl alcohol degradation

1. L-Threonine:NAD+ oxidoreductase, EC 1.1.1.103
   NAD + L-Threonine -> H+ + NADH + L-2-Amino-acetoacetate  (cytosol)
   Genes: CP102279_1_1217 or CP102279_1_1514 or CP102279_1_366
Subsystem: aminopropanol phosphate biosynthesis II

1. L-Threonine:NAD+ oxidoreductase, EC 1.1.1.103
   NAD + L-Threonine -> H+ + NADH + L-2-Amino-acetoacetate  (cytosol)
   Genes: CP102279_1_1217 or CP102279_1_1514 or CP102279_1_366
Subsystem: L-threonine degradation II

1. UDP-L-arabinose 4-epimerase, EC 5.1.3.5
   UDP-L-arabinose <-> UDP-xylose  (cytosol)
   Genes: CP102279_1_2706
Subsystem: UDP-beta-L-arabinose biosynthesis I (from UDP-alpha-D-xylose)

1. D-Ribulose-5-phosphate 3-epimerase, EC 5.1.3.1
   D-Ribulose5-phosphate <-> D-Xylulose5-phosphate  (cytosol)
   Genes: CP102279_1_2138
2. Ribulose Phosphate 3 Epimerase, EC 5.1.3.1
   L-ribulose-5-phosphate <-> L-Xylulose 5-phosphate  (cytosol)
   Genes: CP102279_1_2138
Subsystem: pentose phosphate pathway (partial)

1. ATP:2-dehydro-3-deoxy-D-gluconate 6-phosphotransferase, EC 2.7.1.178, 2.7.1.45
   ATP + 2-keto-3-deoxygluconate -> H+ + ADP + 2-Keto-3-deoxy-6-phosphogluconate  (cytosol)
   Genes: CP102279_1_997
2. ATP:2-dehydro-3-deoxy-D-gluconate 6-phosphotransferase, EC 2.7.1.178, 2.7.1.45
   ATP + 2-keto-3-deoxygluconate -> H+ + ADP + 2-Dehydro-3-deoxy-D-galactonate 6-phosphate  (cytosol)
   Genes: CP102279_1_997
Subsystem: alginate degradation

1. L-Glutamate:methylamine ligase (ADP-forming), EC 6.3.4.12
   ATP + L-Glutamate + Methanamine -> Phosphate + H+ + ADP + N5-Methyl-L-glutamine  (cytosol)
   Genes: CP102279_1_771
Subsystem: methylamine degradation II

1. D-glucose 1-epimerase, EC 5.1.3.3
   D-Glucose <-> beta-D-Glucose  (cytosol)
   Genes: CP102279_1_2633
2. aldose-1-epimerase, EC 5.1.3.3
   beta D-Galactose <-> Galactose  (cytosol)
   Genes: CP102279_1_2633
Subsystem: trehalose degradation VI (periplasmic)

1. 2-Deoxy-5-keto-D-gluconic acid 6-phosphate Dihydroxyacetone phosphate-lyase, EC 4.1.2.29
   DKHP <-> Glycerone-phosphate + 3-Oxopropanoate  (cytosol)
   Genes: CP102279_1_155
Subsystem: myo-inositol degradation I

1. ATP:D-xylulose 5-phosphotransferase, EC 2.7.1.17
   ATP + D-Lyxulose -> H+ + ADP + D-Xylulose5-phosphate  (cytosol)
   Genes: CP102279_1_143
Subsystem: D-arabitol degradation

1. ATP:D-xylulose 5-phosphotransferase, EC 2.7.1.17
   ATP + D-Lyxulose -> H+ + ADP + D-Xylulose5-phosphate  (cytosol)
   Genes: CP102279_1_143
Subsystem: xylitol degradation

1. ATP:D-xylulose 5-phosphotransferase, EC 2.7.1.17
   ATP + D-Lyxulose -> H+ + ADP + D-Xylulose5-phosphate  (cytosol)
   Genes: CP102279_1_143
Subsystem: D-xylose degradation I

1. 5,10-Methenyltetrahydrofolate 5-hydrolase(decyclizing), EC 3.5.4.9
   H2O + 5-10-Methenyltetrahydrofolate <-> H+ + 10-Formyltetrahydrofolate  (cytosol)
   Genes: CP102279_1_1948
2. 10-Formyltetrahydrofolate:5'-phosphoribosylglycinamide formyltransferase, EC 2.1.2.2
   10-Formyltetrahydrofolate + GAR <-> H+ + Tetrahydrofolate + N-Formyl-GAR  (cytosol)
   Genes: CP102279_1_2200
Subsystem: tetrahydrofolate salvage from 5,10-methenyltetrahydrofolate

1. Dimethylallyl-diphosphate:isopentenyl-diphosphate, EC 2.5.1.1
   Isopentenyldiphosphate + DMAPP <-> PPi + H+ + Geranyldiphosphate  (cytosol)
   Genes: CP102279_1_1626
Subsystem: geranyl diphosphate biosynthesis

1. Dimethylallyl-diphosphate:isopentenyl-diphosphate, EC 2.5.1.1
   Isopentenyldiphosphate + DMAPP <-> PPi + H+ + Geranyldiphosphate  (cytosol)
   Genes: CP102279_1_1626
2. Geranyl-diphosphate:isopentenyl-diphosphate geranyltrans-transferase, EC 2.5.1.10
   Isopentenyldiphosphate + Geranyldiphosphate -> PPi + H+ + Farnesyldiphosphate  (cytosol)
   Genes: CP102279_1_1626
Subsystem: trans, trans-farnesyl diphosphate biosynthesis

1. 3-Sulfo-L-alanine carboxy-lyase (taurine-forming), EC 4.1.1.29
   H+ + L-Cysteate -> CO2 + Taurine  (cytosol)
   Genes: CP102279_1_858
Subsystem: taurine biosynthesis I

1. 3-Sulfo-L-alanine carboxy-lyase (taurine-forming), EC 4.1.1.29
   H+ + L-Cysteate -> CO2 + Taurine  (cytosol)
   Genes: CP102279_1_858
Subsystem: L-glutamate degradation IX (via 4-aminobutanoate)

1. Chorismate pyruvatemutase, EC 5.4.99.5
   Chorismate -> Prephenate  (cytosol)
Subsystem: bacilysin biosynthesis

1. Prephenate:NAD+ oxidoreductase(decarboxylating), EC 1.3.1.12
   NAD + Prephenate -> CO2 + NADH + p-hydroxyphenylpyruvate  (cytosol)
   Genes: CP102279_1_2012
Subsystem: 3-dimethylallyl-4-hydroxybenzoate biosynthesis

1. D-Mannose 6-phosphate 1,6-phosphomutase, EC 5.4.2.8
   D-mannose-6-phosphate <-> D-Mannose1-phosphate  (cytosol)
   Genes: CP102279_1_2653
Subsystem: beta-(1,4)-mannan degradation